Generated by homology with MetaCyc database (JunGeng/Microbiota-D3): pentose phosphate pathway (non-oxidative branch)
Organism: Acidaminococcus fermentans DSM 20731
4 reactions and 3 genes.

reaction | equation | compartment | EC | gene rule | PMID
transketolase;D-fructose 6-phosphate:D-glyceraldehyde-3-phosphate glycolaldehydetransferase | D-erythrose 4-phosphate + D-xylulose 5-phosphate <=> beta-D-fructofuranose 6-phosphate + D-glyceraldehyde 3-phosphate | system | 2.2.1.1 | tkt | -
transketolase;sedoheptulose-7-phosphate:D-glyceraldehyde-3-phosphate glycoaldehyde transferase | Sedoheptulose7-phosphate + D-glyceraldehyde 3-phosphate <=> ribose-5-phosphate + D-xylulose 5-phosphate | system | 2.2.1.1 | tkt | -
ribose-5-phosphate isomerase;ribose-5-phosphate isomerase A;ribose 5-phosphate isomerase | ribose-5-phosphate <=> D-ribulose 5-phosphate | system | 5.3.1.6 | rpiB | -
ribulose-phosphate 3-epimerase;ribulose phosphate 3-epimerase;pentose-5-phosphate 3-epimerase | D-ribulose 5-phosphate <=> D-xylulose 5-phosphate | system | 5.1.3.1 | rpe | -

Genes: tkt, rpe, rpiB